One subsystem of AGORA2 Bacteroides sp 3 1 33FAA, a genome-scale metabolic model of Bacteroides sp 3 1 33FAA, version 2.01: 442 reactions and 105 genes.

- ATP + H2O -> ADP + H+ + phosphate in the cytosol. Demand for ATP, Cytosolic, no gene assigned. MetaNetX MNXR892.
- -> DNA replication in the cytosol. DNA replication, encoded by (457391.3.peg.1311 and 457391.3.peg.1356 and 457391.3.peg.1674 and 457391.3.peg.1758 and 457391.3.peg.176 and 457391.3.peg.1826 and 457391.3.peg.2443 and 457391.3.peg.2591 and 457391.3.peg.2651 and 457391.3.peg.2775 and 457391.3.peg.2780 and 457391.3.peg.2785 and 457391.3.peg.3246 and 457391.3.peg.3316 and 457391.3.peg.3408 and 457391.3.peg.3540 and 457391.3.peg.3616 and 457391.3.peg.3618 and 457391.3.peg.3808 and 457391.3.peg.3821 and 457391.3.peg.3939 and 457391.3.peg.4460 and 457391.3.peg.864) or (457391.3.peg.1311 and 457391.3.peg.1356 and 457391.3.peg.1674 and 457391.3.peg.1758 and 457391.3.peg.176 and 457391.3.peg.1826 and 457391.3.peg.2443 and 457391.3.peg.2775 and 457391.3.peg.2780 and 457391.3.peg.2785 and 457391.3.peg.3246 and 457391.3.peg.3316 and 457391.3.peg.3408 and 457391.3.peg.3939 and 457391.3.peg.4460 and 457391.3.peg.864) or (457391.3.peg.1311 and 457391.3.peg.1758 and 457391.3.peg.176 and 457391.3.peg.1826 and 457391.3.peg.2443 and 457391.3.peg.2591 and 457391.3.peg.2651 and 457391.3.peg.2775 and 457391.3.peg.2780 and 457391.3.peg.2785 and 457391.3.peg.3246 and 457391.3.peg.3316 and 457391.3.peg.3408 and 457391.3.peg.3939 and 457391.3.peg.4460 and 457391.3.peg.864).
- -> Protein biosynthesis in the cytosol. Protein biosynthesis, encoded by 457391.3.peg.1145 and 457391.3.peg.1245 and 457391.3.peg.1634 and 457391.3.peg.1635 and 457391.3.peg.1637 and 457391.3.peg.1681 and 457391.3.peg.1769 and 457391.3.peg.1770 and 457391.3.peg.1771 and 457391.3.peg.182 and 457391.3.peg.1878 and 457391.3.peg.1921 and 457391.3.peg.2014 and 457391.3.peg.2111 and 457391.3.peg.2155 and 457391.3.peg.2168 and 457391.3.peg.2260 and 457391.3.peg.2267 and 457391.3.peg.2268 and 457391.3.peg.2269 and 457391.3.peg.2273 and 457391.3.peg.2274 and 457391.3.peg.2276 and 457391.3.peg.2277 and 457391.3.peg.2278 and 457391.3.peg.2279 and 457391.3.peg.2280 and 457391.3.peg.2281 and 457391.3.peg.2282 and 457391.3.peg.2283 and 457391.3.peg.2284 and 457391.3.peg.2285 and 457391.3.peg.2286 and 457391.3.peg.2287 and 457391.3.peg.2288 and 457391.3.peg.2289 and 457391.3.peg.2290 and 457391.3.peg.2291 and 457391.3.peg.2292 and 457391.3.peg.2293 and 457391.3.peg.2294 and 457391.3.peg.2295 and 457391.3.peg.2296 and 457391.3.peg.2300 and 457391.3.peg.2301 and 457391.3.peg.2302 and 457391.3.peg.2303 and 457391.3.peg.2305 and 457391.3.peg.258 and 457391.3.peg.2693 and 457391.3.peg.2767 and 457391.3.peg.2804 and 457391.3.peg.2805 and 457391.3.peg.2885 and 457391.3.peg.2962 and 457391.3.peg.2995 and 457391.3.peg.3044 and 457391.3.peg.3317 and 457391.3.peg.3665 and 457391.3.peg.3784 and 457391.3.peg.3785 and 457391.3.peg.3788 and 457391.3.peg.3969 and 457391.3.peg.4281 and 457391.3.peg.4336 and 457391.3.peg.4340 and 457391.3.peg.4341 and 457391.3.peg.4342 and 457391.3.peg.4379 and 457391.3.peg.4456 and 457391.3.peg.496 and 457391.3.peg.876.
- -> RNA transcription in the cytosol. RNA transcription, encoded by (457391.3.peg.1881 and 457391.3.peg.2056 and 457391.3.peg.2270 and 457391.3.peg.2271 and 457391.3.peg.2304 and 457391.3.peg.2779 and 457391.3.peg.281 and 457391.3.peg.3268 and 457391.3.peg.4365) or (457391.3.peg.1881 and 457391.3.peg.2056 and 457391.3.peg.2271 and 457391.3.peg.2304 and 457391.3.peg.2779 and 457391.3.peg.281 and 457391.3.peg.3268 and 457391.3.peg.4179 and 457391.3.peg.4365).
Boundary reactions, cytosol, leaves the system: 4-Hydroxy-benzyl alcohol; S-Adenosyl-4-methylthio-2-oxobutanoate; Biotin; 5-Deoxyadenosine; KDO(2)-lipid IV(A) with laurate; Protoheme; [ThiS protein].
Boundary reactions, cytosol, both ways: 4,5-dihydroxy-2,3-pentanedione; Produced biomass; 5,6-Dimethylbenzimidazole; Sulfur; Thiocarboxy-[ThiS protein].
Boundary reactions, extracellular space, both ways: 1-hydroxy S-ibuprofen; 1-hydroxy S-ibuprofen-glucuronide; 1-OH-midazolam-glucuronide; 1-OH-midazolam; 2-hydroxy-atorvastatin-acid / ortho-hydroxy-atorvastatin acid; 2-hydroxy-atorvastatin-acyl-glucuronide; 2-hydroxy-atorvastatin-lactone / ortho-hydroxy-atorvastatin lactone; 2-hydroxy-atorvastatin-lactone-glucuronide; 2-hydroxy-S-ibuprofen; 2-hydroxy S-ibuprofen-glucuronide; 2-Hydroxycarbamazepine; 2-Hydroxy Carbamazepine Glucuronide; 2-Hydroxymetronidazole; 2-Hydroxymetronidazole Glucuronide; 3-hydroxy S-ibuprofen; 3-hydroxy S-ibuprofen-glucuronide; 3-methoxy-acetaminophen; 3-Hydroxycarbamazepine; 3-Hydroxy Carbamazepine Glucuronide; 3-Hydroxydesloratadine; 3-Hydroxydesloratadine Glucuronide; 3-Hydroxy N-Desethylamiodarone (3-Hydroxy_MDEA) (M8); 3-Hydroxy N-Desethylamiodarone Glucuronide (3-Hydroxy_MDEA_Glc) (M15); 3-Hydroxymorphinan; 3-Hydroxymorphinan O-Glucuronide; 4-Dehydroxytempol; 4-Dehydroxytempol 1-O-Glucuronide; 4-OH-midazolam-glucuronide; 4-Hydroxydiclofenac; 4-Hydroxydiclofenac Glucuronide; 4-Hydroxybenzyl Ketoprofen; 4-Hydroxybenzyl Ketoprofen Glucuronide; 4-Hydroxy Levamisole (M1); 4-Hydroxy Levamisole Glucuronide; 4-Hydroxymethamphetamine; 4-Hydroxymethamphetamine Glucuronide; 4-Hydroxypropanolol; 4-Hydroxypropranolol Glucuronide; 4-Hydroxytriazolam; 4-Hydroxy Triazolam Glucuronide; 4-Hydroxyvoriconazole; 4-Hydroxyvoriconazole Glucuronide; 4-OH-midazolam; 5-Hydroxy-Sulfapyridine; 5-Hydroxy-Sulfapyridine-O-Glucuronide; 5-hydroxy-fluvastatin; 5-hydroxy-fluvastatin-glucuronide; 6-beta-OH-gliclazide; 6-beta-OH-gliclazide-glucuronide; 6-hydroxy-fluvastatin; 6-hydroxy-fluvastatin-glucuronide; 7-Aminoclonazepam; 7-beta-OH-gliclazide; 7-beta-OH-gliclazide-glucuronide; 7-hydroxy-Efavirenz; 7-hydroxy-Efavirenz Glucuronide; 8,14-Dihydroxyefavirenz; 8,14-Dihydroxyefavirenz Glucuronide; 8-hydroxy-Efavirenz; 8-hydroxy-Efavirenz Glucuronide; chenodeoxycholate; N-Hydroxylated Phenacetin; N-Hydroxylated Phenacetin Glucuronide; R-6-Hydroxywarfarin; R-6-Hydroxywarfarin Glucuronate; R-7-Hydroxywarfarin; R-7-Hydroxy Warfarin Glucuronate; R-8-Hydroxywarfarin; R-8-Hydroxywarfarin Glucuronate; S-4-Hydroxywarfarin; S-4-Hydroxywarfarin Glucuronate; S-6-Hydroxywarfarin; S-6-Hydroxywarfarin Glucuronate; Acetate; Acetyl 4-Aminobenzoylglycine; Acetyl 4-Aminobenzoylglycine Glucuronide; acetaminophen/ paracetamol; Acetaminophen Glucuronide; Acetaminophen glucuronide; Adenosine; Adenosylcobalamin; 4-Hydroxyalprazolam; 4-Hydroxyalprazolam Glucuronide; Alpha-Hydroxyalprazolam; Alpha-Hydroxyalprazolam Glucuronide; Desmethylalfentanil (AM14); Desmethylalfentanil Glucuronide (AM14 Glucuronide); AM1c (cyclosporine); AM1c-glucuronide (cyclosporine); N-(4-Hydroxyphenyl)Propanamide (AM5); N-(4-Hydroxyphenyl)Propanamide Glucuronide (AM5 Glucuronide); Desmethylnoralfentanil (AM6); Desmethylnoralfentanil Glucuronide (AM6 Glucuronide); Amiodarone; Carboxylamiodarone (M12); Carboxylamiodarone Glucuronide (M19); Amiodarone Glucuronide (M16); 4-Aminobenzoylglycine; 4-Aminobenzoylglycine Glucuronide; Oxidation Product Of M3 M6; Amantadine M6 Glucuronide; 7-Amino Nitrozepam; L-arabinose; Arabinotriose; Arsenobetaine; atorvastatin-acid; atorvastatin-acyl-glucuronide / G2; atorvastatin-ether-glucuronide -G1; atorvastatin-lactone; atorvastatin-lactone-ether-glucuronide / G3; (Bis-(P-Hydroxyphenyl)-Pyridyl-2-Methane; Bis-(P-Hydroxy-Phenyl)-Pyridyl-2-Methane Glucuronide; BILR 355; BILR M10; BILR M12; BILR M14; BILR M15; BILR M16; BILR M7; Brivudine; Bosentan; Bosentan Glucuronide; (E)-5-(2-Bromovinyl)Uracil; benzoate; Benzoic Acid Glucuronide; calcium(2+); S-carboxy ibuprofen; S-carboxy ibuprofen glucuronide; Cob(I)alamin; Cob(II)alamin; Carbamazepine; Carbamazepine Glucuronide; Cadmium; CD6168; CD6168 Glucuronide; Chloramphenicol; Chloramphenicol 3-Glucuronide; Cholate; Chloride; Celecoxib; Carboxycelecoxib; Carboxycelecoxib Glucuronide; Celecoxib Glucuronide; Clopidogrel Carboxylic Acid; Clopidogrel Acyl-Beta-D-Glucuronide; Carbon dioxide; Co2+; chromate; cerivastatin-M1; cerivastatin-M23.
Boundary reactions, extracellular space, both ways: crotonobetaine; Cu2+; cerivastatin-M1-glucuronide; cerivastatin-M23-glucuronide; Cytidine; Clonazepam; Deaminated Amiodarone (M5); Deaminated Amiodarone Glucuronide (M14); 2-deoxyadenosine; Diclofenac; Diclofenac Acyl Glucuronide; Deoxycytidine; Di-N-Desethylamiodarone (DDEA); Di-N-Desethylamiodarone Glucuronide Conjugate (DDEA_Glc); Desmethylastemizole; Desmethylastemozole Glucuronide; Gemcitabine; 2,2-Difluorodeoxyuridine; glycochenodeoxycholate; Deoxyguanosine; Digoxin; Digoxin 16-Glucuronide; Deoxyinosine; Deleobuvir; Deleobuvir Glucuronide; 5-O-Desmethyl Donepezil; 6-O-Desmethyldonepezil; Donepezil Metabolite M11; Donepezil Metabolite M12; Donepezil Metabolite M13; Donepezil Metabolite M14; Donepezil Metabolite M9; Etravarine Dihydroxylated (M4, M5, M6); Etravarine Dihydroxylated Glucuronide; Dihydroxyvoriconazole; Dihydroxyvoriconazole Glucuronide; 2-deoxy-D-ribose; Deoxyuridine; Dextrorphan; Dextrorphan O-Glucuronide; Efavirenz; Efavirenz Glucuronide; Eltrombopag; Eltrombopag Glucuronide (M2); Eltrombopag M3 (Glucuronide Conjugate); Eltrombopag M4 (Glucuronide Conjugate); Estradiol c; 17beta-estradiol 3-glucosiduronic acid; Estriol c; 16-Glucuronide-estriol; Estrone cytosol; estrone 3-glucosiduronic acid; Ezetimibe; Ezetimibe Glucuronide; Fe2+; Fe3+; Formate; D-Fructose; Fumarate; fluvastatin; fluvstatin-glucuronide; des-isopropyl-dihydro-fluvastatin-tetranor; des-isopropyl-dihydro-fluvastatin-tetranor-glucuronide; D-Galactose; galactitol; D-Galacturonate; gamma-butyrobetaine; glycocholate; glucuronide-conjugate of 3-methoxy-acetaminophen; D-glucuronate; Galantamine; Galantamine Glucuronide; L-glutamate; Glycine; glycine betaine; Gemfibrozil; Gemfibrozil 1-O-Beta-Glucuronide; Gemfibrozil M1 (4-Ring Hydroxylated Metabolite); Gemfibrozil M2 (Benzyl Alcohol Metabolite); Gemfibrozil M3 (Benzoic Acid Metabolite); M3 Glucuronide; M2 Glucuronide; M1 Glucuronide; Guanosine; glucuronide-thiomethyl-acetaminophen conjugate; proton; Hydrogen; Water; Hg2+; Hesperetin; Hesperetin 3,7-Diglucuronide; Hesperetin 3-O-Glucuronide (Aglycone Of Hesperidin); Hesperetin 3-O-Sulfate; Hesperetin 3-O-Glucuronide 7-Sulfate; Hesperetin 7-O-Glucuronide (Aglycone Of Hesperidin); Hesperetin 7-O-Sulfate; Hesperetin 7-O-Glucuronide 3-Sulfate; ibuprofen-S; ibuprofen acyl glucuronide; Indomethacin; Indomethacin Glucuronide; Inosine; Indinavir; Indanyl Glucuronide M1; Isobutyrate, 2-Methylpropanoate; Isocaproate; Isosorbide 5-Mononitrate; Isosorbide 5-Mononitrate 2-Beta-D-Glucuronide; Isovalerate, 3-Methylbutanoate; potassium; Ketoprofen (2-(3-Benzoylphenyl)Propionic Acid); Ketoprofen Glucuronide; D-lactate; L-lactate; Lactulose; L-leucine; Losartan-E3174/ losartan-M6; Losartan; Losartan-N1-glucuronide; Losartan-M4 (glucuronide derivative); Losartan-N2-glucuronide / Losartan-M7; L-lysine; mannotriose (beta-1,4); Midazolam; Midazolam Glucuronide; Midazolam-Glucuronide; methanol; L-methionine; magnesium; Misonidazole; Misonidazole Glucuronide; Mn2+; Menaquinone 8; Morphine; Morphine 3-Glucuronide; Morphine 6-Glucuronide; Metronidazole; Metronidazole Beta-D-Glucuronide; Sodium; Nicotinate; Nitrosochloramphenicol; Ammonium; Nisoldipine (M5); Nisoldipine (M5) Glucuronide; Norverapamil; Norverapamil Glucuronide; Nitrazepam, Benzalin, Neozepam; O2; O-Desmethylepigalantamine; O-Desmethylepigalantamine Glucuronide.
Boundary reactions, extracellular space, both ways: O-Desmethylgalantamine; O-Desmethylgalantamine Glucuronide; Etravarine Monohydroxylated (M1, M2, M3); Etravarine Monohydroxylated Glucuronide (M7); P-Hydroxyphenobarbital; Phenobarbital O-Glucuronide; Lead; p-Cresol; p-hydroxyphenylpropionic acid; 3-(3-Hydroxyphenyl)Propionate Glucuronide; Phenacetin Glucuronide; hydrogenphosphate; Pimelate; Propionate; Diphosphate; L-proline; Probenecid; Probenecid Acyl Beta-D-Glucuronide; Prontosil; Prontosil Glucuronide; Propranolol; Propranolol Glucuronide; Paroxetine Mi; Paroxetine Mii; Paroxetine Mii Glucuronide; Paroxetine Mi Glucuronide; Putrescine; pitavastatin; pitavastatin-glucuronide; pravastatin; pravastatin glucuronide; Pyridoxamine; Pyridoxal; Pyridoxine; R406; Lactam N-Glucuronide Of R406; R529; Glucuronide R529; R788 (Fostamatinib); Regorafenib; regorafenib-N-ß-glucuronide; Repaglinide; Repaglinide Acyl-Beta-D-Glucuronide; D-ribose; L-Rhamnose; SKF 104557 (N-Despropyl Ropinirole); SKF 104557 Carbamyl Glucuronide; SKF 96990; SKF 96990 Glucuronide; Hydroxy Ropinirole; SKF 89124 Glucuronide; rosuvastatin; rosuvastatin-glucuronide; Sb-611855 (Intermediate Of M3); Sb_Y (Intermediate Of M4); SCH 488128; SCH 57871; SCH 57871 Glucuronide; Nw 1689 (N-Dealkylated Safinamide); Nw 1689 Acyl Glucuronide; Sulfathiazole; Sulfathiazole Glucuronide; simvastatin-acyl-glucuronide; 2-Sulfamoylacetylphenol; 2-Sulfamoylacetylphenol Glucuronide; simvastatin dihydroxy acid form; SN-38; SN38 glucuronide; sulfate; Spermidine; Sulfinpyrazone; Sulfinpyrazone Glucuronide; Sulfinpyrazone Sulfone; Sulfinpyrazone Sulfone Glucuronide; Sorivudine; Sitagliptin; Sitagliptin M3 (Ether Glucuronide Conjugate Of A Hydroxylated Derivative); Sitagliptin M4 (N-Carbomyl Glucuronide Conjugate); Stachyose; Succinate; N-(2-Methyl-3-Chlorophenyl)-Anthranilic Acid; Taurine; taurocholate; taurochenodeoxycholate; Troglitazone; Troglitazone Glucuronide; thiomethyl-sulphoxide-conjugate-acetaminophen; Thymidine; Tolfenamic Acid; Tolfenamic Acid 1A; Tolfenamic Acid 1B; Tolfenamic Acid 1X; Tolfenamic Acid 2; Tolfenamic Acid 2A; Tolfenamic Acid 3; Tolfenamic Acid 4; N-(2-Hydroxymethyl-3-Chlorophenyl)-Anthranilic Acid; N-(2-Hydroxymethyl-3-Chloro-4-Hydroxyphenyl)-Anthranilic Acid; N-(2-Formyl-3-Chlorophenyl) Anthranilic Acid; N-(2-Methyl-3- Chloro-4-Hydroxyphenyl)-Anthranilic Acid; Tolfenamic Acid M4A; N-(2-Methyl-3-Chloro-5-Hydroxyphenyl)-Anthranilic Acid; Tolfenamic Acid M5A; Tolfenamic Acid M5B; N-(2-Carboxy-3-Chlorophenyl)-Anthranilic Acid; N-(2-Methyl-3-Chloro-4-Metoxyphenyl)-Anthranilic Acid; Telmisartan; Telmisartan Glucuronide; thiomethyl-conjugate-acetaminophen; Tolcapone; Tolcapone N-Acetyl Amino Metabolite; Tolcapone N-Acetyl Amino Glucuronide; Tolcapone Amine Derivative; Tolcapone Amine Glucuronide; Tolcapone 3-Beta-D-Glucuronide; Tempol 1-O-Glucuronide And 4-O-Glucoside; Tempol 4-O-Glucoside; Tempol 4-O-Glucuronide; Tempol Hydroxylamine; thiomethyl-sulphoxide-acetaminophen-glucuronide; Urea; Uridine; L-valine; Xanthine; aldehydo-D-xylose; Zinc.

Subsystem: Exchange/demand reaction